Squalene and cholesterol synthesis in Escherichia coli 2756500
Subsystem of AGORA2 Escherichia coli 2756500, a genome-scale metabolic model of Escherichia coli 2756500, version 2.01. It holds 4 reactions and 7 genes.

- (R)-5-Diphosphomevalonate + ATP -> ADP + CO2 + Isopentenyl diphosphate + phosphate in the cytosol. Diphosphomevalonate Decarboxylase, Cytosol, encoded by WP_000137657.1. MetaNetX MNXR68753.
- Isopentenyl diphosphate <-> Dimethylallyl diphosphate in the cytosol. Isopentenyl-Diphosphate D-Isomerase (EC 5.3.3.2), encoded by WP_001192790.1 or EC2756500_RS17345. Rhea 23287; KEGG R01123; MetaNetX MNXR100796.
- Farnesyl diphosphate <-> alpha-Farnesene + Diphosphate in the cytosol. (2E,6E)-farnesyl-diphosphate diphosphate-lyase(alpha-farnesene-forming), encoded by EC2756500_RS14135 or WP_000918470.1.
- ATP + (R)-mevalonate -> (R)-5-phosphonatomevalonate(3-) + ADP + H+ in the cytosol. Mevalonate Kinase (ATP) Cytosol, encoded by WP_001219320.1 or EC2756500_RS14545. MetaNetX MNXR3507.

Genes: WP_000137657.1, EC2756500_RS14135, WP_000918470.1, WP_001192790.1, EC2756500_RS17345, WP_001219320.1, EC2756500_RS14545